One subsystem of Model_iJB785 (dwelkie/iJB785-Matlab-2016-PNAS), a genome-scale metabolic model of Synechococcus elongatus PCC 7942 = FACHB-805: 10 reactions and 11 genes.

1. D-Glycerate:NADP+ 2-oxidoreductase
   H+ + NADPH + Hydroxypyruvate → D-Glycerate + NADP+  (cytosol)
   Genes: Synpcc7942_1857

2. Glycerate kinase, EC 2.7.1.31
   D-Glycerate + ATP → ADP + H+ + 3-Phospho-D-glycerate  (cytosol)
   Genes: Synpcc7942_0996

3. Phosphoglycolate phosphatase, EC 3.1.3.18
   2-Phosphoglycolate + H2O → Orthophosphate + Glycolate  (cytosol)
   Genes: Synpcc7942_2613

4. Glycolate dehydrogenase (NAD), EC 1.1.1.26, 1.1.1.29, 1.1.1.79
   Glycolate + NAD+ → NADH + H+ + Glyoxylate  (cytosol)
   Genes: (Synpcc7942_0276 and Synpcc7942_1717 and Synpcc7942_1718) or (Synpcc7942_0567)

5. Gylcine dehydrogenase (deamidating)
   H2O + NAD+ + Glycine ⇌ NADH + H+ + Glyoxylate + ammonium ion  (cytosol)
   Genes: Synpcc7942_1760

6. Glyoxylate dehydrogenase, EC 1.2.3.5
   Oxygen + H2O + Glyoxylate ⇌ H+ + Oxalate + H2O2  (cytosol)

7. Oxalate decarboxylase, EC 4.1.1.2
   H+ + Oxalate → CO2 + Formate  (cytosol)
   Genes: Synpcc7942_2388

8. Formate dehydrogenase (cytochrome c553)
   Oxygen + 2 H+ + 2 Formate → 2 CO2 + 2 H2O  (cytosol)
   Genes: Synpcc7942_2387

9. Alanine glyoxylate aminotransferase, EC 2.6.1.44
   L-Alanine + Glyoxylate → Pyruvate + Glycine  (cytosol)
   Genes: Synpcc7942_2160

10. Tartronate semialdehyde reductase (NADP)
   H+ + 2-Hydroxy-3-oxopropanoate + NADPH → D-Glycerate + NADP+  (cytosol)
   Genes: Synpcc7942_1857

Genes: Synpcc7942_1760, Synpcc7942_2388, Synpcc7942_0996, Synpcc7942_1857, Synpcc7942_2613, Synpcc7942_0276, Synpcc7942_1717, Synpcc7942_1718, Synpcc7942_0567, Synpcc7942_2160, Synpcc7942_2387

Subsystem: Photorespiration/Glyoxylate Degredation